Path2Models BMID000000141006: Benzoate degradation
Organism: Escherichia coli O157:H7 str. EDL933
9 reactions and 13 genes.
The model assigns no subsystems; reactions are grouped by the KEGG pathway of their KEGG reaction, so a group may be only a fragment of its pathway. Arrows are two-way because the pipeline did not curate directions.

1. (S)-3-Hydroxybutanoyl-CoA hydro-lyase, EC 4.2.1.-, 4.2.1.116, 4.2.1.17, 4.2.1.55
   H2O + crotonoyl-CoA(4-) <=> (S)-3-hydroxybutanoyl-CoA(4-)  (intracellular)
   Genes: Z3604 or Z5367

2. (S)-3-Hydroxybutanoyl-CoA:NADP+ oxidoreductase, EC 1.1.1.157, 1.1.1.35
   H(+) + acetoacetyl-CoA(4-) + NADPH <=> (S)-3-hydroxybutanoyl-CoA(4-) + NADP(+)  (intracellular)
   Genes: Z3604 or Z5367

3. Acetyl-CoA:acetyl-CoA C-acetyltransferase, EC 2.3.1.16, 2.3.1.9
   CoA + acetoacetyl-CoA(4-) <=> 2 acetyl-CoA(4-)  (intracellular)
   Genes: Z4164

4. Succinyl-CoA:acetyl-CoA C-acyltransferase, EC 2.3.1.-, 2.3.1.16, 2.3.1.174
   CoA + 3-oxoadipyl-CoA(5-) <=> acetyl-CoA(4-) + succinyl-CoA(5-)  (intracellular)
   Genes: Z3605 or Z5366

5. acetaldehyde:NAD+ oxidoreductase (CoA-acetylating), EC 1.2.1.10
   H(+) + NADH(2-) + acetyl-CoA(4-) <=> CoA + acetaldehyde + NAD(+)  (intracellular)
   Genes: Z0450 or Z2016 or Z3711

6. 4-hydroxy-2-oxopentanoate pyruvate-lyase (acetaldehyde-forming), EC 4.1.3.39
   pyruvate + acetaldehyde <=> 4-hydroxy-2-oxopentanoate  (intracellular)
   Genes: Z0452

7. R02601, EC 4.2.1.-, 4.2.1.80
   H2O + 2-Hydroxy-2,4-pentadienoate <=> 4-hydroxy-2-oxopentanoate  (intracellular)
   Genes: Z0448

8. benzene,NADH:oxygene 1,2-oxidoreductase, EC 1.14.12.3
   H(+) + NADH(2-) + benzene + dioxygen <=> cis-1,2-dihydrobenzene-1,2-diol + NAD(+)  (intracellular)
   Genes: Z3811 or Z3814

9. R03966, EC 5.3.2.-, 5.3.2.6
   (3E)-2-oxohex-3-enedioate <=> (3E)-2-oxohex-3-enedioate  (intracellular)
   Genes: Z2252